bin95.mdl (vicru93/Community-scale-metabolic-modelling-in-AD): Transport
Organism: an organism or community that the file does not name
24 reactions.
The model file names no subsystems; reactions are grouped by the subsystem or pathway that their identifiers have in BiGG, VMH, KEGG or MetaCyc, so a group may be only a fragment of its pathway.

reaction | equation | compartment | EC | gene rule | PMID
rxn05730_c0: Tetrathionate transport in via proton symport | H+ [extracellular space] + Tetrathionate [extracellular space] <-> H+ [cytosol] + Tetrathionate [cytosol] | several | - | - | -
rxn08350_c0: D-lactate transport via proton symport (periplasm) | H+ [extracellular space] + D-Lactate [extracellular space] <-> H+ [cytosol] + D-Lactate [cytosol] | several | - | - | -
rxn10901_c0: FUMt3 | H+ [cytosol] + Fumarate [extracellular space] -> Fumarate [cytosol] + H+ [extracellular space] | several | - | - | -
rxn12549_c0: 4-Hydroxybenzoate transport via proton symport | H+ [extracellular space] + 4-Hydroxybenzoate [extracellular space] -> 4-Hydroxybenzoate [cytosol] + H+ [cytosol] | several | - | - | -
rxn05497_c0: AMP transport in/out via proton symport | AMP [extracellular space] + H+ [extracellular space] -> AMP [cytosol] + H+ [cytosol] | several | - | - | -
rxn11268_c0: phosphate ABC transporter permease protein | PPi [cytosol] + H+ [cytosol] -> PPi [extracellular space] + H+ [extracellular space] | several | - | - | -
rxn05481_c0: 5-Methylthio-D-ribose transport in/out via proton symport | H+ [cytosol] + 5-Methylthio-D-ribose [cytosol] -> H+ [extracellular space] + 5-Methylthio-D-ribose [extracellular space] | several | - | - | -
rxn10481_c0: Copper transport via ABC system | H2O [cytosol] + ATP [cytosol] + Cu2+ [extracellular space] -> ADP [cytosol] + Phosphate [cytosol] + Cu2+ [cytosol] + H+ [cytosol] | several | - | - | -
rxn12539_c0: Glutathione transport via proton symport | GSH [extracellular space] + H+ [extracellular space] -> GSH [cytosol] + H+ [cytosol] | several | - | - | -
rxn05522_c0: citrate transport in via Co complex | H+ [extracellular space] + Citrate [extracellular space] + Co2+ [extracellular space] -> H+ [cytosol] + Citrate [cytosol] + Co2+ [cytosol] | several | - | - | -
rxn05217_c0: Aspartate-H+ symport | L-Aspartate [extracellular space] + H+ [extracellular space] -> L-Aspartate [cytosol] + H+ [cytosol] | several | - | - | -
rxn05615_c0: L-methionine transport out via proton antiport | L-Methionine [extracellular space] + H+ [cytosol] -> L-Methionine [cytosol] + H+ [extracellular space] | several | - | - | -
rxn10421_c0: 4-Aminobenzoate mitochondrial transport via symport | H+ [extracellular space] + ABEE [extracellular space] -> H+ [cytosol] + ABEE [cytosol] | several | - | - | -
rxn05645_c0: riboflavin transport in via proton symport | H+ [extracellular space] + Riboflavin [extracellular space] -> H+ [cytosol] + Riboflavin [cytosol] | several | - | - | -
rxn05523_c0: citrate transport in via Zn complex | Zn2+ [extracellular space] + H+ [extracellular space] + Citrate [extracellular space] -> Zn2+ [cytosol] + H+ [cytosol] + Citrate [cytosol] | several | - | - | -
rxn05618_c0: manganese transport in via proton symport | Mn2+ [extracellular space] + H+ [extracellular space] -> Mn2+ [cytosol] + H+ [cytosol] | several | 2.A.55.-.- | - | -
rxn05589_c0: isocitrate transport in via Mg complex | H+ [extracellular space] + Mg [extracellular space] + Isocitrate [extracellular space] -> H+ [cytosol] + Mg [cytosol] + Isocitrate [cytosol] | several | - | - | -
rxn05226_c0: D-glucose transport via PEP:Pyr PTS | D-Glucose [extracellular space] + Phosphoenolpyruvate [cytosol] -> D-glucose-6-phosphate [cytosol] + Pyruvate [cytosol] | several | - | - | -
rxn05749_c0: succinate dehydrogenase | FAD [cytosol] + 3 H+ [cytosol] + mql7 [cytosol] -> 2 H+ [extracellular space] + FADH2 [cytosol] + Menaquinone 7 [cytosol] | several | - | - | -
rxn05160_c0: monosaccharide-transporting ATPase | H2O [cytosol] + ATP [cytosol] + D-Ribose [extracellular space] -> ADP [cytosol] + Phosphate [cytosol] + H+ [cytosol] + D-Ribose [cytosol] | several | 3.6.3.17 | - | -
rxn13842_c0: H+/K+-exchanging ATPase | H2O [cytosol] + ATP [cytosol] + H+ [cytosol] + K+ [extracellular space] -> ADP [cytosol] + Phosphate [cytosol] + 2 H+ [extracellular space] + K+ [cytosol] | several | - | - | -
rxn05255_c0: folate transport via proton simport | H+ [extracellular space] + Folate [extracellular space] -> H+ [cytosol] + Folate [cytosol] | several | - | - | -
rxn10990_c0: BC10_new | Menaquinol6 [cytosol] + 2 H+ [cytosol] + 2 Cytochrome c3+ [cytosol] -> Menaquinone6 [cytosol] + 4 H+ [extracellular space] + 2 Cytochrome c2+ [cytosol] | several | - | - | -
rxn10968_c0: HYDA1 | 2 H+ [cytosol] + H2 [extracellular space] + Menaquinone6 [cytosol] -> 2 H+ [extracellular space] + Menaquinol6 [cytosol] | several | - | - | -